One subsystem of Path2Models BMID000000142320, a genome-scale metabolic model of Bdellovibrio bacteriovorus str. Tiberius: 10 reactions and 10 genes.
The model assigns no subsystems; reactions are grouped by the KEGG pathway of their KEGG reaction, so a group may be only a fragment of its pathway. Arrows are two-way because the pipeline did not curate directions.

1. R07762, EC 2.3.1.179, 2.3.1.199, 2.3.1.41
   CO(2) + 3-Oxostearoyl-[acp] + holo-[acyl-carrier protein] <=> carboxyacetyl-[acyl-carrier protein] + palmitoyl-[acyl-carrier protein]  (intracellular)
   Genes: Bdt_1979

2. R07763, EC 1.1.1.100
   H(+) + 3-Oxostearoyl-[acp] + NADPH <=> 3-Hydroxyoctadecanoyl-[acp] + NADP(+)  (intracellular)
   Genes: Bdt_0276 or Bdt_0396 or Bdt_0494 or Bdt_1981

3. R07759, EC 1.1.1.-, 1.1.1.211, 1.1.1.330
   H(+) + 3-oxooctadecanoyl-CoA(4-) + NADPH <=> 3-hydroxyoctadecanoyl-CoA(4-) + NADP(+)  (intracellular)
   Genes: Bdt_0276 or Bdt_0396 or Bdt_0494 or Bdt_1981

4. R07951, EC 4.2.1.-
   H2O + (2E,6Z,9Z,12Z,15Z,18Z)-Tetracosahexa-2,6,9,12,15,18-enoyl-CoA <=> (6Z,9Z,12Z,15Z,18Z)-3-Hydroxytetracosapenta-6,9,12,15,18-enoyl-CoA  (intracellular)
   Genes: Bdt_1811

5. Stearoyl-CoA hydrolase, EC 3.1.2.2, 3.1.2.20
   H2O + stearoyl-CoA(4-) <=> H(+) + CoA + stearate  (intracellular)
   Genes: Bdt_0336

6. Palmitoyl-CoA hydrolase, EC 3.1.2.2, 3.1.2.22
   H2O + palmitoyl-CoA <=> H(+) + palmitate + CoA  (intracellular)
   Genes: Bdt_0336 or Bdt_1780 or Bdt_3079

7. Acyl-[acyl-carrier-protein],hydrogen-donor:oxygen oxidoreductase, EC 1.14.19.2
   Oleoyl-[acyl-carrier protein] + 2 H2O + an oxidized electron acceptor <=> Octadecanoyl-[acyl-carrier protein] + AH2 + dioxygen  (intracellular)
   Genes: Bdt_2996

8. steroyl-CoA,hydrogen-donor:oxygen oxidoreductase, EC 1.14.19.1
   2 H(+) + 2 ferrocytochrome b5 + stearoyl-CoA(4-) + dioxygen <=> 2 ferricytochrome b5 + 2 H2O + oleoyl-CoA(4-)  (intracellular)
   Genes: Bdt_2996

9. Oleoyl-CoA hydrolase, EC 3.1.2.-, 3.1.2.2, 3.1.2.20
   H2O + oleoyl-CoA(4-) <=> H(+) + CoA + oleate  (intracellular)
   Genes: Bdt_0336

10. R07935, EC 4.2.1.-, 4.2.1.74
   H2O + (2E,6Z,9Z,12Z,15Z,18Z,21Z)-Tetracosahepta-2,6,9,12,15,18,21-enoyl- CoA <=> (6Z,9Z,12Z,15Z,18Z,21Z)-3-Hydroxytetracosahexa-6,9,12,15,18,21- enoyl-CoA  (intracellular)
   Genes: Bdt_1811

Subsystem: Biosynthesis of unsaturated fatty acids